blankName (saracardoso/Metabolic_Models): Drug metabolism (part 1 of 4)
Organism: Homo sapiens
572 reactions and 55 genes.

reaction | equation | compartment | EC | gene rule | PMID
MAR12336: uptake of 1-OH-midazolam-glucuronide into hepatocytes | 1'-OH-midazolam-glucuronide [extracellular] -> 1'-OH-midazolam-glucuronide [cytosol] | several | - | - | 17498391 Closed in the default model.
MAR12371: beta oxidation of 3-S-hydroxy-pravastatin-CoA to tatranor-CoA derivative in hepatocytes, mitochondria | 2 CoA + 2 FAD + 2 H2O + 2 NAD+ + 3'-S-hydroxy-pravastatin-CoA -> 2 acetyl-CoA + 2 FADH2 + 2 H+ + 2 NADH + O2 + 3'-S-hydroxy-pravastatin-tetranor-CoA | mitochondria | 1.3.99.-, 4.2.1.17, 1.1.1.211, 2.3.1.16 | ACADVL or HADHA or HADHB | 1680649
MAR12897: 3HPVSTETCOAitm | 3'-S-hydroxy-pravastatin-tetranor-CoA [mitochondria] <-> 3'-S-hydroxy-pravastatin-tetranor-CoA [cytosol] | several | - | - | -
MAR12992: 3HPVSTEThc | H2O + 3'-S-hydroxy-pravastatin-tetranor-CoA -> CoA + H+ + 3'-S-hydroxy-pravastatin-tetranor | cytosol | - | - | -
MAR12373: efflux of 3-S-hydroxy-pravastatin-tetranor into bile | ATP [cytosol] + H2O [cytosol] + 3'-S-hydroxy-pravastatin-tetranor [cytosol] -> ADP [cytosol] + H+ [cytosol] + Pi [cytosol] + 3'-S-hydroxy-pravastatin-tetranor [extracellular] | several | - | ABCC2 or ABCB11 or ABCG2 | 16714062, 17177112 Closed in the default model.
MAR12374: exit of 3-S-hydroxy-pravastatin-tetranor into hepatic vein | 3'-S-hydroxy-pravastatin-tetranor [cytosol] <-> 3'-S-hydroxy-pravastatin-tetranor [extracellular] | several | - | - | 1680649, 11192473, 9804052, 16714062, 18563955
MAR12386: formation of 3-methoxy-acetaminophen in hepatocytes | SAM + 3-hydroxy-acetaminophen -> H+ + SAH + 3-methoxy-acetaminophen | cytosol | - | - | 6705983, 3936286, 12418493 Closed in the default model.
MAR12836: sulphation of 3-methoxy-acetaminophen in hepatocytes | PAPS + SAH + 3-methoxy-acetaminophen -> PAP + SAM + sulphate-conjugate-3-methoxy-acetaminophen | cytosol | - | - | 1026559, 11215692 Closed in the default model.
MAR12837: efflux of sulphate-conjugate-3-methoxy-acetaminophen into hepatic vein | ATP [cytosol] + H2O [cytosol] + sulphate-conjugate-3-methoxy-acetaminophen [cytosol] -> ADP [cytosol] + H+ [cytosol] + Pi [cytosol] + sulphate-conjugate-3-methoxy-acetaminophen [extracellular] | several | - | - | 1026559, 11215692 Closed in the default model.
MAR12901: 3MEACMPitr | 3-methoxy-acetaminophen [cytosol] -> 3-methoxy-acetaminophen [endoplasmic reticulum] | several | - | - | - Closed in the default model.
MAR12728: glucuronidation of 3-methoxy-acetaminophen in hepatocytes | SAH + UDP-glucuronate + 3-methoxy-acetaminophen -> SAM + UDP + glucuronide-conjugate of 3-methoxy-acetaminophen | endoplasmic reticulum | 2.4.1.17 | UGT1A6 or UGT1A9 or UGT1A1 | 1026559, 11215692 Closed in the default model.
MAR12388: efflux of 3-OH-acetaminophen into hepatic vein | ATP [cytosol] + H2O [cytosol] + 3-hydroxy-acetaminophen [cytosol] -> ADP [cytosol] + H+ [cytosol] + Pi [cytosol] + 3-hydroxy-acetaminophen [extracellular] | several | - | - | 1026559, 11215692 Closed in the default model.
MAR12409: oxidation of 3-alpha-iso-pravastatin to 5,6-epoxy-3-alpha-iso-pravastatin in hepatocytes | H+ + NADPH + O2 + 3-alpha-iso-pravastatin -> H2O + NADP+ + 5,6-epoxy-3-alpha-iso-pravastatin | endoplasmic reticulum | 1.14.13.- | CYP3A4 | 9929499, 1680649, 9804052, 11192474 Closed in the default model.
MAR12909: 56EPPVSitr | 5,6-epoxy-3-alpha-iso-pravastatin [endoplasmic reticulum] -> 5,6-epoxy-3-alpha-iso-pravastatin [cytosol] | several | - | - | - Closed in the default model.
MAR12410: efflux of 5,6-epoxy-3-alpha-iso-pravastatin into bile | ATP [cytosol] + H2O [cytosol] + 5,6-epoxy-3-alpha-iso-pravastatin [cytosol] -> ADP [cytosol] + H+ [cytosol] + Pi [cytosol] + 5,6-epoxy-3-alpha-iso-pravastatin [extracellular] | several | - | ABCC2 or ABCB11 or ABCG2 | 16714062, 17177112 Closed in the default model.
MAR12411: exit of 5,6-epoxy-3-alpha-iso-pravastatin into hepatic vein | 5,6-epoxy-3-alpha-iso-pravastatin [cytosol] -> 5,6-epoxy-3-alpha-iso-pravastatin [extracellular] | several | - | - | 1680649, 11192473, 9804052, 16714062, 18563955 Closed in the default model.
MAR12413: exit of 5-hydroxy-fluvastatin-glucuronide into hepatic vein for excretion in urine | 5-hydroxy-fluvastatin-glucuronide [cytosol] -> 5-hydroxy-fluvastatin-glucuronide [extracellular] | several | - | - | 8104114, 11368292 Closed in the default model.
MAR12425: conversion of 6-beta-carboxy simvastatin lactone to acid form | H2O + 6'-beta-carboxy-simvastatin-lactone form -> H+ + 6'-beta-carboxy-simvastatin-acid form | cytosol | 3.1.1.2 | PON3 | 1976071, 9321523 Closed in the default model.
MAR12426: efflux of 6-beta-carboxy-simvastatin-acid form into bile | ATP [cytosol] + H2O [cytosol] + 6'-beta-carboxy-simvastatin-acid form [cytosol] -> ADP [cytosol] + H+ [cytosol] + Pi [cytosol] + 6'-beta-carboxy-simvastatin-acid form [extracellular] | several | - | - | - Closed in the default model.
MAR12433: uptake of 6-beta-hydroxy-lovastatin by hepatocytes | 6'-beta-hydroxy-lovastatin lactone form [extracellular] -> 6'-beta-hydroxy-lovastatin lactone form [cytosol] | several | - | - | 16714062, 19785645 Closed in the default model.
MAR12432: conversion of lactone form of 6-beta-hydroxy-lovastatin to acid form | H2O + 6'-beta-hydroxy-lovastatin lactone form -> H+ + 6'-beta-hydroxy-lovastatin-acid form | cytosol | 3.1.1.2 | PON3 | 7905377 Closed in the default model.
MAR12753: acid catalyzed rearrangement of 6-beta-hydroxy-lovastatin-acid form | 6'-beta-hydroxy-lovastatin-acid form -> 3'-hydroxy-iso-delta-4',5'-hydroxy acid form of lovastatin | cytosol | - | - | 7905377 Closed in the default model.
MAR12754: release of 3-hydroxy-iso-delta-4,5-hydroxy acid form of lovastatin into bile | ATP [cytosol] + H2O [cytosol] + 3'-hydroxy-iso-delta-4',5'-hydroxy acid form of lovastatin [cytosol] -> ADP [cytosol] + H+ [cytosol] + Pi [cytosol] + 3'-hydroxy-iso-delta-4',5'-hydroxy acid form of lovastatin [extracellular] | several | - | ABCB1 | - Closed in the default model.
MAR12434: conversion of 6-beta-hydroxy-methyl simvastatin lactone to acid form | H2O + 6'-beta-hydroxy-methyl-simvastatin-lactone form -> H+ + 6'-beta-hydroxy-methyl-simvastatin-acid form | cytosol | 3.1.1.2 | PON3 | 1976071, 9321523 Closed in the default model.
MAR12435: efflux of 6-beta-hydroxy-methyl-simvastatin-acid into bile | ATP [cytosol] + H2O [cytosol] + 6'-beta-hydroxy-methyl-simvastatin-acid form [cytosol] -> ADP [cytosol] + H+ [cytosol] + Pi [cytosol] + 6'-beta-hydroxy-methyl-simvastatin-acid form [extracellular] | several | - | - | - Closed in the default model.
MAR12442: uptake of 6-exomethylene-lovastatin by hepatocytes | 6'-exomethylene-lovastatin lactone form [extracellular] -> 6'-exomethylene-lovastatin lactone form [cytosol] | several | - | - | 16714062, 19785645 Closed in the default model.
MAR12440: conversion of lactone form of 6-exomethylene-lovastatin to acid form | H2O + 6'-exomethylene-lovastatin lactone form -> H+ + 6'-exomethylene-lovastatin-acid form | cytosol | 3.1.1.2 | PON3 | 9929499, 15772423, 1929403 Closed in the default model.
MAR12441: release of 6-exomethylene-lovastatin-acid form into bile | ATP [cytosol] + H2O [cytosol] + 6'-exomethylene-lovastatin-acid form [cytosol] -> ADP [cytosol] + H+ [cytosol] + Pi [cytosol] + 6'-exomethylene-lovastatin-acid form [extracellular] | several | - | ABCB1 | - Closed in the default model.
MAR12445: exit of 6-hydroxy-fluvastatin-glucuronide into hepatic vein for excretion in urine | 6-hydroxy-fluvastatin-glucuronide [cytosol] -> 6-hydroxy-fluvastatin-glucuronide [extracellular] | several | - | - | 8104114, 11368292 Closed in the default model.
MAR12447: efflux of 6-hydroxy-fluvastatin into bile for excretion into faeces | ATP [cytosol] + H2O [cytosol] + 6-hydroxy-fluvastatin [cytosol] -> ADP [cytosol] + H+ [cytosol] + Pi [cytosol] + 6-hydroxy-fluvastatin [extracellular] | several | - | - | - Closed in the default model.
MAR12457: oxidation of 3-alpha-iso-pravastatin to 7-hydroxy-3-alpha-iso-pravastatin in hepatocytes | H+ + NADPH + O2 + 3-alpha-iso-pravastatin -> H2O + NADP+ + 7-hydroxy-3-alpha-iso-pravastatin | endoplasmic reticulum | 1.14.13.- | CYP3A4 | 9929499, 1680649, 9804052, 11192474 Closed in the default model.
MAR12925: 7HPVSitr | 7-hydroxy-3-alpha-iso-pravastatin [endoplasmic reticulum] -> 7-hydroxy-3-alpha-iso-pravastatin [cytosol] | several | - | - | - Closed in the default model.
MAR12458: efflux of 7-hydroxy-3-alpha-iso-pravastatin into bile | ATP [cytosol] + H2O [cytosol] + 7-hydroxy-3-alpha-iso-pravastatin [cytosol] -> ADP [cytosol] + H+ [cytosol] + Pi [cytosol] + 7-hydroxy-3-alpha-iso-pravastatin [extracellular] | several | - | ABCC2 or ABCB11 or ABCG2 | 16714062, 17177112 Closed in the default model.
MAR12459: exit of 7-hydroxy-3-alpha-iso-pravastatin into hepatic vein | 7-hydroxy-3-alpha-iso-pravastatin [cytosol] -> 7-hydroxy-3-alpha-iso-pravastatin [extracellular] | several | - | - | 1680649, 11192473, 9804052, 16714062, 18563955 Closed in the default model.
MAR12460: uptake of allopurinol by the enterocytes | H+ [extracellular] + allopurinol [extracellular] -> H+ [cytosol] + allopurinol [cytosol] | several | - | SLC28A3 | 17655371 Closed in the default model.
MAR12472: oxidation of allopurinol to oxypurinol in hepatocytes | H2O + O2 + allopurinol -> H2O2 + oxypurinol | cytosol | 1.17.3.2, 1.2.3.1 | AOX1 or XDH | 17655371
MAR12802: conjugation of oxypurinol to oxypurinol-1-riboside | oxypurinol + udp-ribose -> H+ + UDP + oxypurinol-1-riboside | cytosol | - | - | 17655371 Closed in the default model.
MAR12804: release of oxypurinol-1-riboside into hepatic vein | oxypurinol-1-riboside [cytosol] -> oxypurinol-1-riboside [extracellular] | several | - | - | 17655371 Closed in the default model.
MAR12803: conjugation of oxypurinol to oxypurinol-7-riboside | oxypurinol + udp-ribose -> H+ + UDP + oxypurinol-7-riboside | cytosol | - | - | 17655371 Closed in the default model.
MAR12805: release of oxypurinol-7-riboside into hepatic vein | oxypurinol-7-riboside [cytosol] -> oxypurinol-7-riboside [extracellular] | several | - | - | 17655371 Closed in the default model.
MAR12807: release of oxypurinol into portal blood | H+ [cytosol] + oxypurinol [cytosol] <-> H+ [extracellular] + oxypurinol [extracellular] | several | - | - | 17655371
MAR12806: uptake of oxypurinol by hepatocytes | oxypurinol [extracellular] -> oxypurinol [cytosol] | several | - | SLC22A7 | 17655371 Closed in the default model.
MAR12473: uptake of allopurinol by the hepatocytes | allopurinol [extracellular] <-> allopurinol [cytosol] | several | - | SLC22A7 | 17655371
MAR12471: uptake of allopurinol by the enterocytes | Na+ [extracellular] + allopurinol [extracellular] -> Na+ [cytosol] + allopurinol [cytosol] | several | - | SLC28A2 or SLC28A1 or SLC28A3 | 14625347, 17722647 Closed in the default model.
MAR12480: efflux of AM1Ac-cyclosporine into hepatic vein | AM1Ac (cyclosporine) [cytosol] -> AM1Ac (cyclosporine) [extracellular] | several | - | - | 1788988, 8361996, 8595701, 3276417 Closed in the default model.
MAR12496: efflux of AM1c-glucuronide into bile | ATP [cytosol] + H2O [cytosol] + AM1c-glucuronide (cyclosporine) [cytosol] -> ADP [cytosol] + H+ [cytosol] + Pi [cytosol] + AM1c-glucuronide (cyclosporine) [extracellular] | several | - | - | 8361996, 8595701, 3276417, 1788988 Closed in the default model.
MAR12526: release of S-carboxy ibuprofen glucuronide into hepatic vein | S-carboxy ibuprofen glucuronide [cytosol] -> S-carboxy ibuprofen glucuronide [extracellular] | several | - | - | 9515184 Closed in the default model.
MAR12561: de-lactonization of cerivastatin-M31 to cerivastatin-M23 in hepatocytes | H+ + H2O + SAH + cerivastatin-M31 -> SAM + cerivastatin-M23 | cytosol | - | - | 9172950, 11950779, 15801541 Closed in the default model.
MAR12545: efflux of cerivastatin-M23 into bile | ATP [cytosol] + H2O [cytosol] + cerivastatin-M23 [cytosol] -> ADP [cytosol] + H+ [cytosol] + Pi [cytosol] + cerivastatin-M23 [extracellular] | several | - | ABCG2 | - Closed in the default model.
MAR12546: exit of cerivastatin-M23 into hepatic vein | cerivastatin-M23 [cytosol] -> cerivastatin-M23 [extracellular] | several | - | - | 10976657 Closed in the default model.
MAR12563: exit of deoxy-fluvastatin-dinor into hepatic vein for excretion in urine | deoxy-fluvastatin-dinor [cytosol] -> deoxy-fluvastatin-dinor [extracellular] | several | - | - | 8104114, 11368292 Closed in the default model.
MAR12565: efflux of N-desisopropyl-fluvastatin into bile for excretion into faeces | ATP [cytosol] + H2O [cytosol] + N-desisopropyl-fluvastatin [cytosol] -> ADP [cytosol] + H+ [cytosol] + Pi [cytosol] + N-desisopropyl-fluvastatin [extracellular] | several | - | - | - Closed in the default model.
MAR12573: efflux of 31-O-Desmethyl,19-Hydroxy,37, 39-Epoxy-tacrolimus into bile | ATP [cytosol] + H2O [cytosol] + 31-O-Desmethyl,19-Hydroxy,37, 39-Epoxy-tacrolimus [cytosol] -> ADP [cytosol] + H+ [cytosol] + Pi [cytosol] + 31-O-Desmethyl,19-Hydroxy,37, 39-Epoxy-tacrolimus [extracellular] | several | - | - | 10348790, 17965516, 12190331, 7534100 Closed in the default model.
MAR12574: exit of 31-O-Desmethyl,19-Hydroxy,37, 39-Epoxy-tacrolimus into hepatic vein | 31-O-Desmethyl,19-Hydroxy,37, 39-Epoxy-tacrolimus [cytosol] -> 31-O-Desmethyl,19-Hydroxy,37, 39-Epoxy-tacrolimus [extracellular] | several | - | - | 10348790, 17965516, 12190331, 7534100 Closed in the default model.
MAR12722: exit of des-isopropyl-dihydro-fluvastatin-tetranor-glucuronide into hepatic vein for excretion in urine | des-isopropyl-dihydro-fluvastatin-tetranor-glucuronide [cytosol] -> des-isopropyl-dihydro-fluvastatin-tetranor-glucuronide [extracellular] | several | - | - | 8104114, 11368292 Closed in the default model.
MAR12723: exit of des-isopropyl-dihydro-fluvastatin-tetranor into hepatic vein for excretion in urine | des-isopropyl-dihydro-fluvastatin-tetranor [cytosol] -> des-isopropyl-dihydro-fluvastatin-tetranor [extracellular] | several | - | - | 8104114, 11368292 Closed in the default model.
MAR12729: efflux of glucuronide-conjugate of 3-methoxy-acetaminophen into hepatic vein | ATP [cytosol] + H2O [cytosol] + glucuronide-conjugate of 3-methoxy-acetaminophen [cytosol] -> ADP [cytosol] + H+ [cytosol] + Pi [cytosol] + glucuronide-conjugate of 3-methoxy-acetaminophen [extracellular] | several | - | - | 1026559, 11215692 Closed in the default model.
MAR12733: efflux of glucuronide-thiomethyl-acetaminophen conjugate into hepatic vein | ATP [cytosol] + H2O [cytosol] + glucuronide-thiomethyl-acetaminophen conjugate [cytosol] -> ADP [cytosol] + H+ [cytosol] + Pi [cytosol] + glucuronide-thiomethyl-acetaminophen conjugate [extracellular] | several | - | - | 1026559, 11215692 Closed in the default model.
MAR12742: uptake of ibuprofen-R into hepatocytes | urate [cytosol] + ibuprofen-R [extracellular] <-> urate [extracellular] + ibuprofen-R [cytosol] | several | - | - | 9918568, 21389119, 10462545, 18309312, 12883891
MAR12737: thioesterification of ibuprofen_R in hepatocytes | ATP + CoA + ibuprofen-R -> AMP + PPi + ibuprofen-CoA-R form | cytosol | 6.2.1.3 | ACSL1 | 10725307, 1859831, 8381432, 18988084 Closed in the default model.
MAR12741: chiral conversion of R to S form of iburpofen in hepatocytes | ibuprofen-CoA-R form -> ibuprofen-CoA-S form | cytosol | 5.1.99.4 | AMACR | 8381432, 19949916 Closed in the default model.
MAR12744: hydrolysis of ibuprofen-CoA in hepatocytes | H2O + ibuprofen-CoA-S form -> CoA + H+ + ibuprofen-S | cytosol | 3.1.2.2, 3.1.2.27, 3.1.2.- | ACOT8 or ACOT2 or ACOT11 or ACOT4 | 9299485 Closed in the default model.
MAR12750: biliary excretion of ibuprofen from hepatocytes | ATP [cytosol] + H2O [cytosol] + ibuprofen-S [cytosol] -> ADP [cytosol] + H+ [cytosol] + Pi [cytosol] + ibuprofen-S [extracellular] | several | - | - | 20032540 Closed in the default model.
MAR12751: uptake of ibuprofen-S into hepatocytes | urate [cytosol] + ibuprofen-S [extracellular] -> urate [extracellular] + ibuprofen-S [cytosol] | several | - | - | 9918568, 21389119, 10462545, 18309312, 12883891 Closed in the default model.
MAR12956: IBUP_Sitr | ibuprofen-S [cytosol] -> ibuprofen-S [endoplasmic reticulum] | several | - | - | - Closed in the default model.
MAR12736: glucuronidation of ibuprofen in hepatocytes | UDP-glucuronate + ibuprofen-S -> UDP + ibuprofen acyl glucuronide | endoplasmic reticulum | 2.4.1.17 | UGT2B7 or UGT1A9 or UGT1A3 | 21862693, 11154740, 10836148, 20926620 Closed in the default model.
MAR12957: IBUPGLUCitr | ibuprofen acyl glucuronide [endoplasmic reticulum] -> ibuprofen acyl glucuronide [cytosol] | several | - | - | - Closed in the default model.
MAR12735: release of iboprofen acyl glucuronides into the portal blood | ATP [cytosol] + H2O [cytosol] + ibuprofen acyl glucuronide [cytosol] -> ADP [cytosol] + H+ [cytosol] + Pi [cytosol] + ibuprofen acyl glucuronide [extracellular] | several | - | - | 19889793 Closed in the default model.
MAR12734: uptake of ibuprofen acyl glucuronide into hepatocytes | ibuprofen acyl glucuronide [extracellular] -> ibuprofen acyl glucuronide [cytosol] | several | - | - | - Closed in the default model.
MAR12746: oxidation of S-ibuprofen to 1-hydroxy ibuprofen | H+ + NADPH + O2 + ibuprofen-S -> H2O + NADP+ + 1-hydroxy S-ibuprofen | endoplasmic reticulum | 1.14.13.- | CYP2C9 | 12296989 Closed in the default model.
MAR12333: glucuronidation of 1-hydroxy ibuprofen | UDP-glucuronate + 1-hydroxy S-ibuprofen -> UDP + 1-hydroxy S-ibuprofen-glucuronide | endoplasmic reticulum | 2.4.1.17 | UGT2B7 or UGT1A9 or UGT1A3 | 9515184 Closed in the default model.
MAR12882: 1HIBUPGLUitr | 1-hydroxy S-ibuprofen-glucuronide [endoplasmic reticulum] -> 1-hydroxy S-ibuprofen-glucuronide [cytosol] | several | - | - | - Closed in the default model.
MAR12332: release of 1-hydroxy S-ibuprofen-glucuronide into hepatic vein | 1-hydroxy S-ibuprofen-glucuronide [cytosol] -> 1-hydroxy S-ibuprofen-glucuronide [extracellular] | several | - | - | 9515184 Closed in the default model.
MAR12881: 1HIBUP_Sitr | 1-hydroxy S-ibuprofen [endoplasmic reticulum] -> 1-hydroxy S-ibuprofen [cytosol] | several | - | - | - Closed in the default model.
MAR12334: release of 1-hydroxy-ibuprofen into hepatic vein | 1-hydroxy S-ibuprofen [cytosol] -> 1-hydroxy S-ibuprofen [extracellular] | several | - | - | 9515184 Closed in the default model.
MAR12747: oxidation of S-ibuprofen to 2-hydroxy-ibuprofen in heaptocytes | H+ + NADPH + O2 + ibuprofen-S -> H2O + NADP+ + 2-hydroxy-S-ibuprofen | endoplasmic reticulum | 1.14.13.-, 1.14.14.1 | CYP2C9 or CYP2C8 or CYP3A4 or CYP2C19 | 9296349, 12296989, 18787056 Closed in the default model.
MAR12355: glucuronidation of S-2-hydroxy ibuprofen | UDP-glucuronate + 2-hydroxy-S-ibuprofen -> UDP + 2-hydroxy S-ibuprofen-glucuronide | endoplasmic reticulum | 2.4.1.17 | UGT2B7 or UGT1A9 or UGT1A3 | 9515184 Closed in the default model.
MAR12888: 2HIBUPGLUC_Sitr | 2-hydroxy S-ibuprofen-glucuronide [endoplasmic reticulum] -> 2-hydroxy S-ibuprofen-glucuronide [cytosol] | several | - | - | - Closed in the default model.
MAR12353: release of 2-hydroxy S-ibuprofen-glucuronide into hepatic vein | 2-hydroxy S-ibuprofen-glucuronide [cytosol] -> 2-hydroxy S-ibuprofen-glucuronide [extracellular] | several | - | - | 9515184 Closed in the default model.
MAR12887: 2HIBUP_Sitr | 2-hydroxy-S-ibuprofen [endoplasmic reticulum] -> 2-hydroxy-S-ibuprofen [cytosol] | several | - | - | - Closed in the default model.
MAR12356: release of S-2-hydroxy-ibuprofen into hepatic vein | 2-hydroxy-S-ibuprofen [cytosol] -> 2-hydroxy-S-ibuprofen [extracellular] | several | - | - | 9515184 Closed in the default model.
MAR12748: oxidation of S-ibuprofen to 3-hydroxy-ibuprofen in heaptocytes | H+ + NADPH + O2 + ibuprofen-S -> H2O + NADP+ + 3-hydroxy S-ibuprofen | endoplasmic reticulum | 1.14.13.-, 1.14.14.1 | CYP2C9 or CYP2C8 or CYP3A4 or CYP2C19 | 9296349, 18787056 Closed in the default model.
MAR12367: glucuronidation of S-3-hydroxy ibuprofen | UDP-glucuronate + 3-hydroxy S-ibuprofen -> UDP + 3-hydroxy S-ibuprofen-glucuronide | endoplasmic reticulum | 2.4.1.17 | UGT2B7 or UGT1A9 or UGT1A3 | 9515184 Closed in the default model.
MAR12892: 3HIBUPGLUC_Sitr | 3-hydroxy S-ibuprofen-glucuronide [endoplasmic reticulum] -> 3-hydroxy S-ibuprofen-glucuronide [cytosol] | several | - | - | - Closed in the default model.
MAR12365: release of 3-hydroxy S-ibuprofen-glucuronide into hepatic vein | 3-hydroxy S-ibuprofen-glucuronide [cytosol] -> 3-hydroxy S-ibuprofen-glucuronide [extracellular] | several | - | - | 9515184 Closed in the default model.
MAR13022: 3HIBUP_Sitr | 3-hydroxy S-ibuprofen [endoplasmic reticulum] -> 3-hydroxy S-ibuprofen [cytosol] | several | - | - | - Closed in the default model.
MAR12368: release of S-3-hydroxy-ibuprofen into hepatic vein | 3-hydroxy S-ibuprofen [cytosol] -> 3-hydroxy S-ibuprofen [extracellular] | several | - | - | 9515184 Closed in the default model.
MAR12749: oxidation of S-3-hydroxy ibuprofen to S-carboxy ibuprofen | O2 + 3-hydroxy S-ibuprofen -> H+ + H2O + S-carboxy ibuprofen | cytosol | 1.14.13.- | CYP2C9 | 9515184, 12296989, 9296349 Closed in the default model.
MAR12529: release of S-carboxy ibuprofen into hepatic vein | S-carboxy ibuprofen [cytosol] -> S-carboxy ibuprofen [extracellular] | several | - | - | 9515184 Closed in the default model.
MAR12936: CARIBUP_Sitr | S-carboxy ibuprofen [cytosol] -> S-carboxy ibuprofen [endoplasmic reticulum] | several | - | - | - Closed in the default model.
MAR12528: glucuronidation of S-carboxy ibuprofen | UDP-glucuronate + S-carboxy ibuprofen -> UDP + S-carboxy ibuprofen glucuronide | endoplasmic reticulum | 2.4.1.17 | UGT2B7 or UGT1A9 or UGT1A3 | 9515184 Closed in the default model.
MAR12752: passive diffusion of ibuprofen_S | ibuprofen-S [extracellular] -> ibuprofen-S [cytosol] | several | - | - | 20726987 Closed in the default model.
MAR12745: taurine conjugation of S-ibuprofen | taurine + ibuprofen-CoA-S form -> CoA + H+ + taurine conjugate of S-ibuprofen | cytosol | - | - | - Closed in the default model.
MAR12853: release of taurine conjugate of S-ibuprofen into hepatic vein | taurine conjugate of S-ibuprofen [cytosol] -> taurine conjugate of S-ibuprofen [extracellular] | several | - | - | 9515184 Closed in the default model.
MAR12743: passive diffusion of ibuprofen_R | ibuprofen-R [extracellular] <-> ibuprofen-R [cytosol] | several | - | - | 20726987
MAR12955: IBUP_Ritr | ibuprofen-R [cytosol] -> ibuprofen-R [endoplasmic reticulum] | several | - | - | - Closed in the default model.
MAR12738: oxidation of R-ibuprofen to 2-hydroxy-ibuprofen in heaptocytes | H+ + NADPH + O2 + ibuprofen-R -> H2O + NADP+ + 2-hydroxy-R-ibuprofen | endoplasmic reticulum | 1.14.13.-, 1.14.14.1 | CYP2C9 or CYP2C8 or CYP3A4 or CYP2C19 | 9296349, 18787056 Closed in the default model.
MAR12886: 2HIBUP_Ritr | 2-hydroxy-R-ibuprofen [endoplasmic reticulum] -> 2-hydroxy-R-ibuprofen [cytosol] | several | - | - | - Closed in the default model.
MAR12354: release of R-2-hydroxy-ibuprofen into hepatic vein | 2-hydroxy-R-ibuprofen [cytosol] -> 2-hydroxy-R-ibuprofen [extracellular] | several | - | - | 9515184 Closed in the default model.
MAR12739: oxidation of R-ibuprofen to 3-hydroxy-ibuprofen in heaptocytes | H+ + NADPH + O2 + ibuprofen-R -> H2O + NADP+ + 3-hydroxy R-ibuprofen | endoplasmic reticulum | 1.14.13.-, 1.14.14.1 | CYP2C9 or CYP2C8 or CYP3A4 or CYP2C19 | 9296349, 18787056 Closed in the default model.
MAR12891: 3HIBUP_Ritr | 3-hydroxy R-ibuprofen [endoplasmic reticulum] -> 3-hydroxy R-ibuprofen [cytosol] | several | - | - | - Closed in the default model.
MAR12366: release of R-3-hydroxy-ibuprofen into hepatic vein | 3-hydroxy R-ibuprofen [cytosol] -> 3-hydroxy R-ibuprofen [extracellular] | several | - | - | 9515184 Closed in the default model.
MAR12740: oxidation of R-3-hydroxy ibuprofen to R-carboxy ibuprofen | O2 + 3-hydroxy R-ibuprofen -> H+ + H2O + R-carboxy ibuprofen | cytosol | 1.14.13.- | CYP2C9 | 9515184, 12296989, 9296349 Closed in the default model.
MAR12527: release of R-carboxy ibuprofen into hepatic vein | R-carboxy ibuprofen [cytosol] -> R-carboxy ibuprofen [extracellular] | several | - | - | 9515184 Closed in the default model.
MAR12755: uptake of Losartan-E3174 into hepatocytes via diffusion | Losartan-E3174/ losartan-M6 [extracellular] -> Losartan-E3174/ losartan-M6 [cytosol] | several | - | - | 16029066 Closed in the default model.
MAR12759: efflux of Losartan-N1-glucuronide into hepatic vein | Losartan-N1-glucuronide [cytosol] -> Losartan-N1-glucuronide [extracellular] | several | - | - | 9918907, 16029066, 9518174, 1352222 Closed in the default model.
MAR12762: efflux of Losartan-M1 into hepatic vein | Losartan-M1 [cytosol] -> Losartan-M1 [extracellular] | several | - | - | 9918907, 16029066, 9518174, 1352222 Closed in the default model.
MAR12764: efflux of Losartan-M2 into hepatic vein | Losartan-M2 [cytosol] -> Losartan-M2 [extracellular] | several | - | - | 9918907, 16029066, 9518174, 1352222 Closed in the default model.
MAR12766: efflux of Losartan-M4 (glucuronide derivative) into hepatic vein | Losartan-M4 (glucuronide derivative) [cytosol] -> Losartan-M4 (glucuronide derivative) [extracellular] | several | - | - | 9918907, 16029066, 9518174, 1352222 Closed in the default model.
MAR12768: efflux of Losartan-M5 into hepatic vein | Losartan-M5 [cytosol] -> Losartan-M5 [extracellular] | several | - | - | 9918907, 16029066, 9518174, 1352222 Closed in the default model.
MAR12769: uptake of Losartan-N2-glucuronide / Losartan-M7 into hepatocytes via diffusion | Losartan-N2-glucuronide / Losartan-M7 [extracellular] -> Losartan-N2-glucuronide / Losartan-M7 [cytosol] | several | - | - | 16029066 Closed in the default model.
MAR12793: efflux of N-desmethyl-rosuvastatin into bile | ATP [cytosol] + H2O [cytosol] + N-desmethyl-rosuvastatin [cytosol] -> ADP [cytosol] + H+ [cytosol] + Pi [cytosol] + N-desmethyl-rosuvastatin [extracellular] | several | - | ABCG2 | - Closed in the default model.
MAR12801: oxidation of nifepine to nitropyridine metabolite in hepatocytes | NADP+ + nifedipine -> H+ + NADPH + Nitropyridine metabolite of nifedipine | cytosol | - | - | 3203042, 12814972, 3609112 Closed in the default model.
MAR12799: exit of nitropyridine metabolite of nifedipine into portal vein | Nitropyridine metabolite of nifedipine [cytosol] -> Nitropyridine metabolite of nifedipine [extracellular] | several | - | - | 3203042 Closed in the default model.
MAR12971: NFDNPYitr | Nitropyridine metabolite of nifedipine [cytosol] -> Nitropyridine metabolite of nifedipine [endoplasmic reticulum] | several | - | - | - Closed in the default model.
MAR12796: demethylation of nitropyridine metabolite of nifedipine in hepatocytes | SAH + Nitropyridine metabolite of nifedipine -> SAM + acid metabolite of nifedipine | endoplasmic reticulum | - | - | 3203042, 12814972, 3609112 Closed in the default model.
MAR12794: oxidation of acid metabolite of nifedipine in hepatocytes | H+ + NADPH + O2 + acid metabolite of nifedipine -> H2O + NADP+ + hydroxy metabolite of nifedipine | endoplasmic reticulum | 1.14.13.-, 1.14.14.1 | CYP3A5 or CYP3A4 | 3203042, 12814972, 3609112 Closed in the default model.
MAR12972: NFDOHitr | hydroxy metabolite of nifedipine [endoplasmic reticulum] -> hydroxy metabolite of nifedipine [cytosol] | several | - | - | - Closed in the default model.
MAR12797: lactonization of hydroxy metabolite of nifedipine in hepatocytes | H+ + hydroxy metabolite of nifedipine -> H2O + lactone form of nifedipine | cytosol | - | - | 3203042, 12814972, 3609112 Closed in the default model.
MAR12798: exit of lactone form of nifedipine into portal vein | lactone form of nifedipine [cytosol] -> lactone form of nifedipine [extracellular] | several | - | - | 3203042 Closed in the default model.
MAR12800: exit of hydroxy metabolite of nifedipine into portal vein | hydroxy metabolite of nifedipine [cytosol] -> hydroxy metabolite of nifedipine [extracellular] | several | - | - | 3203042 Closed in the default model.
MAR12999: NFDACitr | acid metabolite of nifedipine [endoplasmic reticulum] -> acid metabolite of nifedipine [cytosol] | several | - | - | - Closed in the default model.
MAR12795: exit of acid metabolite of nifedipine into portal vein | acid metabolite of nifedipine [cytosol] -> acid metabolite of nifedipine [extracellular] | several | - | - | 3203042 Closed in the default model.
MAR12816: efflux of pitavastatin-M3 into bile | ATP [cytosol] + H2O [cytosol] + pitavastatin-M3 [cytosol] -> ADP [cytosol] + H+ [cytosol] + Pi [cytosol] + pitavastatin-M3 [extracellular] | several | - | ABCG2 | - Closed in the default model.
MAR12831: efflux of rosuvastatin-5S-lactone into bile | ATP [cytosol] + H2O [cytosol] + rosuvastatin-5S-lactone [cytosol] -> ADP [cytosol] + H+ [cytosol] + Pi [cytosol] + rosuvastatin-5S-lactone [extracellular] | several | - | ABCG2 | - Closed in the default model.
MAR12832: conversion of lactone to open acid form of rosuvastatin | 2 H2O + rosuvastatin-5S-lactone -> 2 H+ + rosuvastatin | cytosol | 3.1.1.81 | PON3 | 14693307, 11256847, 22108655, 11950779, 15801541 Closed in the default model.
MAR12828: efflux of rosuvastatin by BCRP from the enterocytes into lumen | ATP [cytosol] + H2O [cytosol] + rosuvastatin [cytosol] -> ADP [cytosol] + H+ [cytosol] + Pi [cytosol] + rosuvastatin [extracellular] | several | - | ABCG2 | - Closed in the default model.
MAR12835: uptake of rosuvastatin by enterocytes | HCO3- [cytosol] + rosuvastatin [extracellular] -> HCO3- [extracellular] + rosuvastatin [cytosol] | several | - | SLCO1A2 or SLCO2B1 | - Closed in the default model.
MAR12510: uptake of atorvastatin by enterocytes | HCO3- [cytosol] + atorvastatin-acid [extracellular] <-> HCO3- [extracellular] + atorvastatin-acid [cytosol] | several | - | SLCO2B1 | -
MAR12727: uptake of fluvastatin by enterocytes | HCO3- [cytosol] + fluvastatin [extracellular] <-> HCO3- [extracellular] + fluvastatin [cytosol] | several | - | SLCO2B1 | -
MAR12826: uptake of pravastatin by enterocytes | HCO3- [cytosol] + pravastatin [extracellular] <-> HCO3- [extracellular] + pravastatin [cytosol] | several | - | SLCO2B1 | 12724351
MAR12382: isomerization of pravastatin to 3-alpha-iso-pravastatin in hepatocytes | pravastatin -> 3-alpha-iso-pravastatin | cytosol | - | - | 9929499, 1680649, 11192473, 9804052 Closed in the default model.
MAR12383: efflux of 3-alpha-iso-pravastatin into bile | ATP [cytosol] + H2O [cytosol] + 3-alpha-iso-pravastatin [cytosol] -> ADP [cytosol] + H+ [cytosol] + Pi [cytosol] + 3-alpha-iso-pravastatin [extracellular] | several | - | ABCC2 or ABCB11 or ABCG2 | 16714062, 17177112 Closed in the default model.
MAR12385: uptake of 3-alpha-iso-pravastatin by hepatocytes | HCO3- [cytosol] + 3-alpha-iso-pravastatin [extracellular] -> HCO3- [extracellular] + 3-alpha-iso-pravastatin [cytosol] | several | - | SLCO1B1 or SLCO2B1 | 17177112 Closed in the default model.
MAR12384: 3-alpha-iso-pravastatin exit into portal blood | 3-alpha-iso-pravastatin [cytosol] -> 3-alpha-iso-pravastatin [extracellular] | several | - | - | 11192473 Closed in the default model.
MAR12430: isomerization of pravastatin to 6-epi-pravastatin in hepatocytes | pravastatin -> 6-epipravastatin | cytosol | - | - | 9929499, 1680649, 11192473, 9804052 Closed in the default model.
MAR12428: efflux of 6-epipravastatin into bile | ATP [cytosol] + H2O [cytosol] + 6-epipravastatin [cytosol] -> ADP [cytosol] + H+ [cytosol] + Pi [cytosol] + 6-epipravastatin [extracellular] | several | - | ABCC2 or ABCB11 or ABCG2 | 16714062, 17177112 Closed in the default model.
MAR12431: uptake of 6-epi-pravastatin by hepatocytes | HCO3- [cytosol] + 6-epipravastatin [extracellular] -> HCO3- [extracellular] + 6-epipravastatin [cytosol] | several | - | SLCO1B1 or SLCO2B1 | 17177112 Closed in the default model.
MAR12429: 6-epi-pravastatin exit into portal blood | 6-epipravastatin [cytosol] -> 6-epipravastatin [extracellular] | several | - | - | 11192473 Closed in the default model.
MAR12821: pravastatin efflux into lumen for excretion into feces | ATP [cytosol] + H2O [cytosol] + pravastatin [cytosol] -> ADP [cytosol] + H+ [cytosol] + Pi [cytosol] + pravastatin [extracellular] | several | - | ABCC2 or ABCG2 | 17177112 Closed in the default model.
MAR12825: uptake of pravastatin by enterocytes via proton coupled mechanism | H+ [extracellular] + pravastatin [extracellular] -> H+ [cytosol] + pravastatin [cytosol] | several | - | - | 11192473, 1680649, 11192473 Closed in the default model.
MAR12827: pravastatin exit into portal blood | pravastatin [cytosol] -> pravastatin [extracellular] | several | - | - | 11192473 Closed in the default model.
MAR12979: PVSitr | pravastatin [cytosol] <-> pravastatin [endoplasmic reticulum] | several | - | - | -
MAR12360: conversion of pravastatin to 3-alpha-5-beta-dihydroxy pravastatin in entercoytes | H+ + 2 NADPH + 2 O2 + pravastatin -> 2 H2O + 2 NADP+ + 3'-alpha,5'beta-dihydroxy-pravastatin / 3'-alpha5'beta6'beta-trihydroxy pravastatin | endoplasmic reticulum | 1.14.13.- | CYP3A4 | 9929499, 1680649, 9804052, 11192473 Closed in the default model.
MAR12889: 35DHPVSitr | 3'-alpha,5'beta-dihydroxy-pravastatin / 3'-alpha5'beta6'beta-trihydroxy pravastatin [endoplasmic reticulum] -> 3'-alpha,5'beta-dihydroxy-pravastatin / 3'-alpha5'beta6'beta-trihydroxy pravastatin [cytosol] | several | - | - | - Closed in the default model.